A KEGG organism pathway
Organism: Dehalococcoides mccartyi GT (Prokaryotes > Bacteria > Chloroflexota > Dehalococcoides)
Genes are placed on KEGG's reference pathway by orthology. The organism may not use every step.

Reactions:
* Ammonia => L-Glutamine. ATP + L-Glutamate + Ammonia <=> ADP + Orthophosphate + L-Glutamine (R00253, EC 6.3.1.2). Catalysed by glutamine synthetase: DehalGT_0906, DehalGT_1293.
* L-Glutamate <=> Ammonia. L-Glutamate + NADP+ + H2O <=> 2-Oxoglutarate + Ammonia + NADPH + H+ (R00248, EC 1.4.1.13). Catalysed by glutamate synthase (NADPH) small chain: DehalGT_0037.
* L-Glutamine => L-Glutamate. 2 L-Glutamate + NADP+ <=> L-Glutamine + 2-Oxoglutarate + NADPH + H+ (R00114, EC 1.4.1.13). Catalysed by glutamate synthase (NADPH) small chain: DehalGT_0037.

This pathway is Nitrogen metabolism - Dehalococcoides mccartyi GT.
KEGG pathway deg00910
Class: Metabolism > Energy metabolism

The biological process of the nitrogen cycle is a complex interplay among different microorganisms catalyzing different reactions, where nitrogen is found in various oxidation states ranging from +5 in nitrate to -3 in ammonia. The core nitrogen cycle involves four reduction pathways and two oxidation pathways. Nitrogen fixation is the process of reducing atmospheric molecular nitrogen to ammonia, a biologically useful reduced form incorporated into amino acids and other vital compounds. The ability of fixing atmospheric nitrogen by the nitrogenase enzyme complex is present in restricted prokaryotes (diazotrophs). The other reduction pathways are assimilatory nitrate reduction and dissimilatory nitrate reduction both for conversion to ammonia, and denitrification. Denitrification is a respiration in which nitrate or nitrite is reduced as a terminal electron acceptor under low oxygen or anoxic conditions, producing gaseous nitrogen compounds (N2, NO and N2O) to the atmosphere. The two oxidation pathways are nitrification and anaerobic ammonium oxidation (anammox). Nitrification is the oxidation of ammonia (NH3) with oxygen into nitrite followed by the oxidation of nitrite into nitrate. The first step is performed by ammonia-oxidizing microorganisms (e.g., Nitrosomonas and Nitrosococcus) and the second step by nitrite-oxidizing microorganisms (e.g., Nitrobacter). Anammox is a biochemical process of oxidizing ammonium (NH4+) into dinitrogen gas (N2) using nitrite as an electron acceptor. It occurs in the anammoxosome, a membrane bound compartment inside the cytoplasm, of anammox bacteria (e.g., Planctomycetes).
